methyl parathion degradation in Phenylobacterium zucineum
Subsystem of Phenylobacterium-zucineum (paromita98/RECONSTRUCTION-OF-GENOME-SCALE-METABOLIC-MODEL), a genome-scale metabolic model of Phenylobacterium zucineum. It holds 3 reactions.

- H2O + DNTP <-> H+ + PNP + DETP in the cytosol. rxn03721 (EC 3.1.8.1), no gene assigned.
- H2O + Paraoxon <-> H+ + PNP + Diethylphosphoric acid in the cytosol. rxn03837 (EC 3.1.8.1), no gene assigned.
- H2O + Aryl dialkyl phosphate <-> H+ + Phenol + Dialkyl phosphate in the cytosol. rxn11584 (EC 3.1.8.1), no gene assigned.